One subsystem of Subdoligranulum_variabile_DSM_15176_kbase_refined (hzauzqy/Exogenous-Nutrients), a genome-scale metabolic model of Subdoligranulum variabile DSM 15176: 17 reactions and 12 genes.

reaction | equation | compartment | EC | gene rule | PMID
(R)-2,3-Dihydroxy-3-methylpentanoate:NADP+ oxidoreductase | (R)-2,3-Dihydroxy-3-methylpentanoate + Nicotinamide adenine dinucleotide phosphate <=> (R)-3-Hydroxy-3-methyl-2-oxopentanoate + proton + Nicotinamide adenine dinucleotide phosphate - reduced | cytosol | - | Subdoligranulum_variabile_DSM_15176.fna_assembly.RAST.CDS.1106 | -
dihydroxy-acid dehydratase (2,3-dihydroxy-3-methylbutanoate) | (R)-2,3-Dihydroxy-3-methylbutanoate => 3-methyl-2-oxobutanoate + Water | cytosol | 4.2.1.9 | Subdoligranulum_variabile_DSM_15176.fna_assembly.RAST.CDS.1107 or Subdoligranulum_variabile_DSM_15176.fna_assembly.RAST.CDS.722 | -
3-methyl-2-oxobutanoate synthase | 3-Carboxy-3-hydroxy-4-methylpentanoate + Coenzyme A + proton <=> 3-methyl-2-oxobutanoate + Acetyl-CoA + Water | cytosol | - | Subdoligranulum_variabile_DSM_15176.fna_assembly.RAST.CDS.2396 | -
Valine Transaminase | 2-Oxoglutarate + L-valine <=> 3-methyl-2-oxobutanoate + L-glutamate | cytosol | 2.6.1.42, 2.6.1.6 | Subdoligranulum_variabile_DSM_15176.fna_assembly.RAST.CDS.3013 | -
Isoleucine Transaminase | 2-Oxoglutarate + L-isoleucine <=> 3-methyl-2-oxopentanoate + L-glutamate | cytosol | 2.6.1.42 | Subdoligranulum_variabile_DSM_15176.fna_assembly.RAST.CDS.3013 | -
Leucine Transaminase | 2-Oxoglutarate + L-leucine <=> 4-methyl-2-oxopentanoate + L-glutamate | cytosol | 2.6.1.42, 2.6.1.6, 2.6.1.67 | Subdoligranulum_variabile_DSM_15176.fna_assembly.RAST.CDS.3013 | -
Dihydroxy-acid dehydratase (2,3-dihydroxy-3-methylpentanoate) | (R)-2,3-Dihydroxy-3-methylpentanoate => 3-methyl-2-oxopentanoate + Water | cytosol | 4.2.1.9 | Subdoligranulum_variabile_DSM_15176.fna_assembly.RAST.CDS.722 or Subdoligranulum_variabile_DSM_15176.fna_assembly.RAST.CDS.1107 | -
(2R,3S)-3-methylmalate:NAD+ oxidoreductase | D-erythro-3-Methylmalate + Nicotinamide adenine dinucleotide => 2-Oxobutanoate + Carbon dioxide + Nicotinamide adenine dinucleotide - reduced | cytosol | - | Subdoligranulum_variabile_DSM_15176.fna_assembly.RAST.CDS.2393 | -
(S)-2-Aceto-2-hydroxybutanoate pyruvate-lyase (carboxylating) | 2-Oxobutanoate + Hydroxy ethyl Thiamin diphosphate <=> (S)-2-Aceto-2-hydroxybutanoate + Thiamine diphosphate | cytosol | - | Subdoligranulum_variabile_DSM_15176.fna_assembly.RAST.CDS.1105 and Subdoligranulum_variabile_DSM_15176.fna_assembly.RAST.CDS.1104 | -
pyruvatethiamin diphosphate acetaldehydetransferase | proton + Pyruvate + Thiamine diphosphate => Carbon dioxide + Hydroxy ethyl Thiamin diphosphate | cytosol | - | Subdoligranulum_variabile_DSM_15176.fna_assembly.RAST.CDS.1104 and Subdoligranulum_variabile_DSM_15176.fna_assembly.RAST.CDS.1105 | -
3-isopropylmalate dehydrogenase (EC 1.1.1.85) | 3-Carboxy-2-hydroxy-4-methylpentanoate + Nicotinamide adenine dinucleotide <=> 3-Carboxy-4-methyl-2-oxopentanoate + proton + Nicotinamide adenine dinucleotide - reduced | cytosol | - | Subdoligranulum_variabile_DSM_15176.fna_assembly.RAST.CDS.2393 | -
3-isopropylmalate dehydratase | 3-Carboxy-2-hydroxy-4-methylpentanoate <=> 2-Isopropylmaleate + Water | cytosol | 4.2.1.33 | Subdoligranulum_variabile_DSM_15176.fna_assembly.RAST.CDS.2394 or (Subdoligranulum_variabile_DSM_15176.fna_assembly.RAST.CDS.2395 and Subdoligranulum_variabile_DSM_15176.fna_assembly.RAST.CDS.2394) or Subdoligranulum_variabile_DSM_15176.fna_assembly.RAST.CDS.2395 | -
2-isopropylmalate hydratase | 2-Isopropylmaleate + Water <=> 3-Carboxy-3-hydroxy-4-methylpentanoate | cytosol | 4.2.1.33 | Subdoligranulum_variabile_DSM_15176.fna_assembly.RAST.CDS.2394 or (Subdoligranulum_variabile_DSM_15176.fna_assembly.RAST.CDS.2395 and Subdoligranulum_variabile_DSM_15176.fna_assembly.RAST.CDS.2394) or Subdoligranulum_variabile_DSM_15176.fna_assembly.RAST.CDS.2395 | -
ketol-acid reductoisomerase (2,3-dihydroxy-3-methylbutanoate) | (R)-2,3-Dihydroxy-3-methylbutanoate + Nicotinamide adenine dinucleotide phosphate <=> (S)-2-Acetolactate + proton + Nicotinamide adenine dinucleotide phosphate - reduced | cytosol | 1.1.1.383, 1.1.1.86 | Subdoligranulum_variabile_DSM_15176.fna_assembly.RAST.CDS.1106 | -
ketol-acid reductoisomerase (2,3-dihydroxy-3-methylbutanoate) | (R)-2,3-Dihydroxy-3-methylbutanoate + Nicotinamide adenine dinucleotide phosphate <=> 2-Oxo-3-hydroxyisovalerate + proton + Nicotinamide adenine dinucleotide phosphate - reduced | cytosol | - | Subdoligranulum_variabile_DSM_15176.fna_assembly.RAST.CDS.1106 | -
2-Methylacetyl-CoA thiolase | 2-methylacetoacetyl-CoA(4-) + Coenzyme A => Acetyl-CoA + Propanoyl-CoA | cytosol | 2.3.1.16, 2.3.1.9 | Subdoligranulum_variabile_DSM_15176.fna_assembly.RAST.CDS.1219 | -
Methylmalonyl Coenzyme A Decarboxylase | proton + (S)-methylmalonyl-CoA(5-) => Carbon dioxide + Propanoyl-CoA | cytosol | 4.1.1.41, 4.1.1.9 | Subdoligranulum_variabile_DSM_15176.fna_assembly.RAST.CDS.2208 | -

Genes: Subdoligranulum_variabile_DSM_15176.fna_assembly.RAST.CDS.1106, Subdoligranulum_variabile_DSM_15176.fna_assembly.RAST.CDS.2396, Subdoligranulum_variabile_DSM_15176.fna_assembly.RAST.CDS.1105, Subdoligranulum_variabile_DSM_15176.fna_assembly.RAST.CDS.1104, Subdoligranulum_variabile_DSM_15176.fna_assembly.RAST.CDS.1107, Subdoligranulum_variabile_DSM_15176.fna_assembly.RAST.CDS.722, Subdoligranulum_variabile_DSM_15176.fna_assembly.RAST.CDS.3013, Subdoligranulum_variabile_DSM_15176.fna_assembly.RAST.CDS.2393, Subdoligranulum_variabile_DSM_15176.fna_assembly.RAST.CDS.2394, Subdoligranulum_variabile_DSM_15176.fna_assembly.RAST.CDS.2395, Subdoligranulum_variabile_DSM_15176.fna_assembly.RAST.CDS.1219, Subdoligranulum_variabile_DSM_15176.fna_assembly.RAST.CDS.2208

Subsystem: Valine, leucine, and isoleucine metabolism